AGORA2 Enterococcus faecalis UAA943: Urea cycle
Organism: Enterococcus faecalis UAA943
4 reactions and 2 genes.

1. L-Glutamate 5-Semialdehyde Dehydratase (Spontaneous)
   L-Glutamate 5-semialdehyde → 1-Pyrroline-5-carboxylate + H2O + H+  (cytosol)
   Rhea 28237; KEGG R03314; MetaNetX MNXR99897

2. ornithine carbamoyltransferase, EC 2.1.3.3
   Carbamoyl phosphate + Ornithine ⇌ L-citrulline + H+ + phosphate  (cytosol)
   Genes: 1157377.3.160_21.peg or 1157377.3.2181_21.peg
   MetaNetX MNXR51003

3. Ornithine Decarboxylase, EC 4.1.1.17
   H+ + Ornithine → CO2 + Putrescine  (cytosol)
   Rhea 22967; KEGG R00670; MetaNetX MNXR102209

4. Spermidine Synthase, EC 2.5.1.16
   S-Adenosylmethioninamine + Putrescine → 5-Methylthioadenosine + H+ + Spermidine  (cytosol)
   KEGG R01920; MetaNetX MNXR95860